AGORA 1.03 Bacteroides sp. 2_2_4: Pentose and glucuronate interconversions
Organism: Bacteroides sp. 2_2_4
14 reactions and 20 genes.

1. arabinose-5-phosphate isomerase, EC 5.3.1.13
   D-ribulose 5-phosphate(2-) <=> D-Arabinose 5-phosphate  (cytosol)
   Genes: 469590.5.peg.2905

2. altronate hydrolase, EC 4.2.1.7
   D-Altronate => 2-Dehydro-3-deoxy-D-gluconate + H2O  (cytosol)
   Genes: 469590.5.peg.3712

3. 2-dehydro-3-deoxygluconokinase, EC 2.7.1.178, 2.7.1.45
   2-Dehydro-3-deoxy-D-gluconate + ATP => 2-Dehydro-3-deoxy-D-gluconate 6-phosphate + ADP + H+  (cytosol)
   Genes: 469590.5.peg.3714

4. L-arabinose isomerase, EC 5.3.1.4, 5.3.1.5
   L-arabinose <=> L-Ribulose  (cytosol)
   Genes: 469590.5.peg.876

5. glucuronate isomerase (D-glucuronate), EC 5.3.1.12
   D-glucuronate <=> D-Fructuronate  (cytosol)
   Genes: 469590.5.peg.4534

6. Mannonate oxidoreductase, EC 1.1.1.57
   D-Mannonate + NAD+ <=> D-Fructuronate + H+ + NADH  (cytosol)
   Genes: 469590.5.peg.1072 or 469590.5.peg.491

7. glucuronate isomerase (D-galacturonate), EC 5.3.1.12
   D-Galacturonate <=> D-Tagaturonate  (cytosol)
   Genes: 469590.5.peg.4534

8. tagaturonate reductase, EC 1.1.1.58
   D-Altronate + NAD+ <=> H+ + NADH + D-Tagaturonate  (cytosol)
   Genes: 469590.5.peg.4532

9. D-mannonate hydrolyase, EC 4.2.1.8
   D-Mannonate => 2-Dehydro-3-deoxy-D-gluconate + H2O  (cytosol)
   Genes: 469590.5.peg.1073 or 469590.5.peg.490

10. L-ribulose-5-phosphate 3-epimerase
   L-Ribulose 5-phosphate <=> L-Xylulose 5-phosphate  (cytosol)
   Genes: 469590.5.peg.4076

11. L-ribulose-phosphate 4-epimerase, EC 5.1.3.4
   L-Ribulose 5-phosphate <=> D-xylulose 5-phosphate(2-)  (cytosol)
   Genes: 469590.5.peg.875

12. Rhamnulokinase
   ATP + L-xylulose <=> ADP + H+ + L-Xylulose 1-phosphate  (cytosol)
   Genes: 469590.5.peg.3423

13. UDPglucoseNAD+ oxidoreductase
   H2O + 2 NAD+ + UDPglucose <=> 3 H+ + 2 NADH + UDP-D-glucuronate  (cytosol)
   Genes: 469590.5.peg.3847 or (469590.5.peg.4526 and 469590.5.peg.4527) or 469590.5.peg.4623 or (469590.5.peg.4640 and 469590.5.peg.4641)

14. xylose isomerase, EC 5.3.1.5
   aldehydo-D-xylose <=> D-xylulose  (cytosol)
   Genes: 469590.5.peg.4557

Genes: 469590.5.peg.2905, 469590.5.peg.3712, 469590.5.peg.876, 469590.5.peg.3714, 469590.5.peg.4534, 469590.5.peg.1072, 469590.5.peg.491, 469590.5.peg.1073, 469590.5.peg.490, 469590.5.peg.4076, 469590.5.peg.875, 469590.5.peg.3423, 469590.5.peg.4532, 469590.5.peg.3847, 469590.5.peg.4526, 469590.5.peg.4527, 469590.5.peg.4623, 469590.5.peg.4640, 469590.5.peg.4641, 469590.5.peg.4557